SRR9220299.asm1 (Gibbons-Lab/2021_microbiome_course_data), a genome-scale metabolic model of an organism or community that the file does not name: subsystems with one or two reactions
The model file names no subsystems; reactions are grouped by the subsystem or pathway that their identifiers have in BiGG, VMH, KEGG or MetaCyc, so a group may be only a fragment of its pathway.

1 2 Propanediol Catabolism
- (R)-Propane-1,2-diol => H2O + Propanal in the cytosol. R Propane 1 2 diol dehydratase, no gene assigned.

Pantothenate and CoA biosynthesis
- 2-Dehydropantoate <=> 3-Methyl-2-oxobutanoate + Formaldehyde in the cytosol. 2-dehydropantoate formaldehyde-lyase (3-methyl-2-oxobutanoate-forming) (EC 2.1.2.11, 4.1.2.12), no gene assigned.

Ubiquinone and other terpenoid-quinone biosynthesis
- 2-Oxoglutarate + H+ + Isochorismate <=> 2-Succinyl-6-hydroxy-2,4-cyclohexadiene-1-carboxylate + CO2 + Pyruvate in the cytosol. 2 succinyl 6 hydroxy 2 4 cyclohexadiene 1 carboxylate synthase (EC 2.2.1.9, 2.5.1.64, 4.1.1.71, 4.1.3.-, 4.2.99.20), no gene assigned.
- All-trans-Heptaprenyl diphosphate + Isopentenyl diphosphate => All-trans-Octaprenyl diphosphate + Diphosphate in the cytosol. R05611, no gene assigned.

Urea cycle and metabolism of amino groups
- 4-Aminobutanal + H2O + NADP+ <=> 4-Aminobutanoate + 2 H+ + NADPH in the cytosol. 4-Aminobutyraldehyde:NAD+ oxidoreductase (EC 1.2.1.3), encoded by k141_367_131.

Aromatic Acid Breakdown
- 4-Hydroxyphenylacetaldehyde + H2O + NAD+ <=> 4-Hydroxyphenylacetate + 2 H+ + NADH in the cytosol. Aldehyde dehydrogenase  4 hydroxyphenylacetaldehyde  NAD (EC 1.2.1.53), encoded by k141_367_131.

Pentose and glucuronate interconversions
- Alpha-L-Arabinan (3 subunits) + 2 H2O => 3 L-Arabinose in the extracellular space. Alpha-N-arabinofuranosidase, encoded by k141_285_71.
- L-Arabinose + H+ + NADPH => L Arabinitol + NADP+ in the cytosol. Arabinose reductase (EC 1.1.1.2, 1.1.1.21), encoded by k141_205_1.

Aminosugars metabolism
- N-Acetyl-D-glucosamine 6-phosphate <=> N-Acetyl-D-glucosamine 1-phosphate in the cytosol. Phosphoacetylglucosamine mutase (EC 5.4.2.3), encoded by k141_252_17.

Selenoamino acid metabolism
- O-Acetyl-L-serine + Selenide => Acetate + Selenocysteine in the cytosol. O3-Acetyl-L-serine acetate-lyase (adding hydrogen sulfide), cytosol (EC 2.5.1.47), encoded by k141_367_163.
- NADPH + Selenocysteine => L-Alanine + NADP+ + Selenide in the cytosol. Selenocysteine lyase (nadph), encoded by k141_293_25.

Alternate Carbon, Butanediol Metabolism
- R Acetoin + CoA + NAD+ => Acetaldehyde + Acetyl-CoA + H+ + NADH in the cytosol. Acetoin dehydrogenase, encoded by k141_446_22.

Pyruvate Met
- Acetyl phosphate + H2O => Acetate + H+ + Phosphate in the cytosol. Acylphosphatase (2) (EC 3.6.1.7), encoded by k141_205_3.

Lysine biosynthesis
- L-Glutamate + N-Acetyl-L-2-amino-6-oxopimelate <=> 2-Oxoglutarate + N6-Acetyl-LL-2,6-diaminoheptanedioate in the cytosol. E N-acetyl-L,L-diaminopimelate aminotransferase (EC 2.6.1.-), encoded by k141_367_68.
- H2O + N6-Acetyl-LL-2,6-diaminoheptanedioate <=> LL-2,6-Diaminoheptanedioate + Acetate in the cytosol. N-acetyl-L,L-diaminopimelate deacetylase (EC 3.5.1.47), encoded by k141_69_11.

aminophosphonate metabolism
- 2-Aminoethylphosphonate + Pyruvate => Phosphonoacetaldehyde + L-Alanine + H+ in the cytosol. 2 aminoethylphosphonate pyruvate transaminase (EC 2.6.1.37), no gene assigned.

Coenzymes and prosthetic groups
- 5-amino-1-(5-phospho-D-ribosyl)imidazole + H2O => 4-Amino-5-hydroxymethyl-2-methylpyrimidine + Glycolaldehyde + 0.5 O2 + Phosphate in the cytosol. 4 amino 5 hydroxymethyl 2 methylpyrimidine synthetase, encoded by k141_248_16.

Amino acid metabolism: Cysteine and Methionine metabolism
- O Acetyl L homoserine + Hydrogen sulfide => Acetate + L-Homocysteine + H+ in the cytosol. O-aceytlhomoserine thiol lyase, encoded by k141_69_33.

IMP Biosynthesis
- 5-amino-1-(5-phospho-D-ribosyl)imidazole + CO2 <=> 5-amino-1-(5-phospho-D-ribosyl)imidazole-4-carboxylate + H+ in the cytosol. Phosphoribosylaminoimidazole carboxylase (EC 4.1.1.21), encoded by k141_367_136 or k141_367_137 or (k141_367_136 and k141_367_137).

Stickland Reaction
- (S)-3-Methyl-2-oxopentanoate + L-Glutamate <=> 2-Oxoglutarate + L-Isoleucine in the cytosol. Branched-chain-amino-acid transaminase, encoded by k141_293_8.
- 2-Oxoglutarate + D-Alanine <=> D-Glutamate + Pyruvate in the cytosol. D-alanine transaminase (EC 2.6.1.21), encoded by k141_100_29.

Glycerolipid metabolism
- D-Glyceraldehyde + H+ + NADPH <=> Glycerol + NADP+ in the cytosol. Alcohol dehydrogenase  glycerol  NADP (EC 1.1.1.2, 1.1.1.21, 1.1.1.372, 1.1.1.72), encoded by k141_205_1 or k141_266_18 or k141_285_132 or k141_285_37 or k141_286_2 or k141_367_119.
- D-Glyceraldehyde + H2O + NAD+ => (R)-Glycerate + 2 H+ + NADH in the cytosol. D-Glyceraldehyde dehydrogenase (EC 1.2.1.3), encoded by k141_367_131.

Lysine degradation
- H2O + (S)-Methylmalonate semialdehyde + NAD+ <=> 2 H+ + Methylmalonate + NADH in the cytosol. ALDH_1, no gene assigned.
- Glutaryl-CoA mitochondria <=> Crotonoyl-CoA + CO2 + H+ in the cytosol. GCDH, no gene assigned.

Other Amino Acid Metabolism
- Acetamide + H2O => Acetate + Ammonium in the cytosol. Amidase (EC 3.5.1.4), encoded by k141_243_16.
- Choline + NAD+ => Betaine aldehyde + H+ + NADH in the cytosol. Choline dehydrogenase (EC 1.1.1.1), encoded by k141_285_132 or k141_285_37.

Phenylalanine, tyrosine and tryptophan biosynthesis
- Chorismate + Ammonium => Anthranilate + H2O + H+ + Pyruvate in the cytosol. Anthranilate synthase 2 (EC 4.1.3.27), encoded by k141_327_15 or k141_46_18 or (k141_327_15 and k141_46_18).

beta-Alanine metabolism
- Beta-Alanine + Pyruvate <=> L-Alanine + Malonate semialdehyde in the cytosol. B alanine pyruvate aminotransferase (EC 2.6.1.18), encoded by k141_445_28.

Cofactor and Prosthetic Group Biosynthesis, Pantothenate and CoA Biosynthesis
- ATP + H+ + Pantetheine 4'-phosphate => Dephospho-CoA + Diphosphate in the cytosol. ATP:pantetheine-4'-phosphate adenylyltransferase (EC 2.7.7.3), encoded by k141_243_135.

Cell Envelope Biosynthesis, Cellulose Metabolism
- Cellobiose + H2O => 2 D-Glucose in the periplasm. Beta glucosidase  periplasmic, encoded by k141_437_5.

Other function
- Choline + FAD => Betaine aldehyde + FADH2 in the cytosol. Choline dehydrogenase  FAD dependent (EC 1.1.99.1), encoded by k141_335_16.

Aromatic Compounds Degradation, B Ketoadipate pathway
- Coniferol + NAD+ => Coniferyl aldehyde + H+ + NADH in the cytosol. Coniferyl alcohol dehydrogenase, encoded by k141_286_2.
- Coniferyl aldehyde + H2O + NAD+ => Ferulate + 2 H+ + NADH in the cytosol. Coniferyl aldehyde dehydrogenase (EC 1.2.1.68), encoded by k141_367_131.

Carbon metabolism
- Carbon monoxide + 2 Oxidized ferredoxin + H2O <=> CO2 + 2 Reduced ferredoxin + 2 H+ in the cytosol. MNXR26399, no gene assigned.

Membrane bioenergetics
- 2 H+ [cytosol] + Menaquinol 7 [cytosol] + 0.5 O2 [cytosol] => H2O [cytosol] + 2 H+ [extracellular space] + Menaquinone 7 [cytosol]. Menaquinol oxidase  71 protons, encoded by k141_253_2.
- FMN C17H19N4O9P + H+ + NADPH => Flavin mononucleotide reduced C17H21N4O9P + NADP+ in the cytosol. FMN reductase  NADPH dependent, no gene assigned.

Alternate Carbon and Nitrogen source, Ectoine Metabolism
- L-2,4-Diaminobutanoate + 2-Oxoglutarate + H+ <=> L-Aspartate 4-semialdehyde + L-Glutamate in the cytosol. DABA aminotransferase, encoded by k141_445_28.

One carbon pool by folate
- 7,8-Dihydrofolate + H+ + NADH => NAD+ + 5,6,7,8-Tetrahydrofolate in the cytosol. Dihydrofolate reductase (NAD+) (EC 1.5.1.3), encoded by k141_285_123.
- S Aminomethyldihydrolipoylprotein CH6NS2X + 5,6,7,8-Tetrahydrofolate => Dihydrolipolprotein H2S2X + 5,10-Methylenetetrahydrofolate + Ammonium in the cytosol. Glycine cleavage complex (EC 2.1.2.10), no gene assigned.

Alternate Carbon, Ascorbate and Aldarate Metabolism
- 2,5-diketo-D-gluconate + H+ + NADPH => 2-Dehydro-D-gluconate + NADP+ in the cytosol. 2 5 diketo D gluconate reductase, encoded by k141_266_18.
- D-Glucuronate + H2O + NAD+ <=> D-Glucarate + 2 H+ + NADH in the cytosol. Glucoronate dehydrogenase, no gene assigned.

Alternate Carbon and Nitrogen source, D Amino acids Metabolism
- L-Methionine <=> D-Methionine in the cytosol. Methionine racemase, no gene assigned.

NAD Metabolism
- Deamino-NAD+ + H2O => AMP + 2 H+ + Nicotinate D-ribonucleotide in the cytosol. Deamino-NAD+ nucleotidohydrolase (EC 3.6.1.22, 3.6.1.9), encoded by k141_252_55.
- ATP + Deamino-NAD+ + L-Glutamine + H2O => AMP + L-Glutamate + H+ + NAD+ + Diphosphate in the cytosol. Nicotinate-mononucleotide adenylyltransferase (EC 6.3.5.1), encoded by k141_69_12.

Pyrimidine catabolism
- 5,6-dihydrouracil + NADP+ <=> H+ + NADPH + Uracil in the cytosol. Dihydrouracil dehydrogenase (NADP) (EC 1.3.1.2), encoded by k141_386_4 or (k141_377_14 and k141_386_4).

Methionine Salvage
- 2,3-diketo-5-methylthio-1-phosphopentane + H2O => 1,2-Dihydroxy-5-(methylthio)pent-1-en-3-one + Phosphate in the cytosol. Enolase-phosphatase E1 (EC 3.1.3.77), no gene assigned.

Phosphate and sulfur
- Flavin mononucleotide reduced C17H21N4O9P + Hexanesulfonate + O2 => FMN C17H19N4O9P + H2O + H+ + Hexanal + Sulfite in the cytosol. FMN dependent monooxygenase  hexanesulfonate, no gene assigned.
- Flavin mononucleotide reduced C17H21N4O9P + O2 + Taurine => Aminoacetaldehyde C2H5NO + FMN C17H19N4O9P + H2O + H+ + Sulfite in the cytosol. FMN dependent monooxygenase  taurine, no gene assigned.

Cholesterol metabolism
- Farnesyl diphosphate + Isopentenyl diphosphate => Geranylgeranyl diphosphate + Diphosphate in the cytosol. Farnesyltranstransferase (EC 2.5.1.29), encoded by k141_100_34 or k141_248_29.
- Acetoacetyl-CoA + Acetyl-CoA + H2O => CoA + H+ + Hydroxymethylglutaryl CoA in the cytosol. Hydroxymethylglutaryl CoA synthase (EC 2.3.3.10), no gene assigned.

Glucan Metabolism
- Beta-1,3/1,4-glucan (Barley, n=4, Glc beta1->3,4 Glc) + 3 H2O => 4 D-Glucose in the cytosol. Glucan hydrolysis by beta-1,4- and beta-1,3 glucosidase, encoded by k141_335_3 or k141_437_5.
- Beta-1,3/1,4-glucan (Barley, n=6, Glc beta1->3,4 Glc) + 5 H2O => 6 D-Glucose in the cytosol. Glucan hydrolysis by beta-1,4- and beta-1,3 glucosidase, encoded by k141_335_3 or k141_437_5.

Glutathione metabolism
- 2 Reduced glutathione + Hydrogen peroxide => Oxidized glutathione + 2 H2O in the cytosol. Glutathione peridoxase (EC 1.11.1.9), encoded by k141_445_35.

Hydrogen production
- H+ + NADPH <=> Hydrogen + NADP+ in the cytosol. Bidirectional [NiFe] Hydrogenase (EC 1.12.1.3, 1.12.1.5), no gene assigned.

Lipids
- 3-Hydroxy-2-methylpropanoate + NAD+ => H+ + S Methylmalonate semialdehyde + NADH in the cytosol. 3 hydroxyacyl CoA dehydrogenase, no gene assigned.
- Acetyl-CoA + 17 H+ + 6 Malonyl CoA + 12 NADPH => 6 CO2 + 7 CoA + 5 H2O + 12 NADP+ + Tetradecanoate (n-C14:0) in the cytosol. B-ketoacyl synthetase (n-C14:0) (EC 2.3.1.41), encoded by k141_328_27.

Phenylacetyl-CoA pathway
- (3S)-3-Hydroxyadipyl-CoA => Hydrogen + 3-Oxoadipyl-CoA in the cytosol. 3-hydroxyadipyl-CoA dehydrogenase, encoded by k141_248_72.

Sulfite metabolism
- Mercaptopyruvate + Sulfite => Pyruvate + Thiosulfate in the cytosol. 3-Mercaptopyruvate:Cyanide Sulfurtransferase, no gene assigned.

Citrate cycle (TCA cycle)
- Isocitrate + NAD+ <=> 2-Oxoglutarate + CO2 + NADH in the cytosol. Isocitrate dehydrogenase (NAD) (EC 1.1.1.286, 1.1.1.41), encoded by k141_252_51.

Fatty acid elongation
- Acetyl-CoA + 20 H+ + 7 Malonyl CoA + 14 NADPH => 7 CO2 + 8 CoA + 6 H2O + Hexadecanoate (n-C16:0) + 14 NADP+ in the cytosol. B-ketoacyl synthetase (palmitate, n-C16:0) (EC 2.3.1.41, 2.3.1.85), encoded by k141_328_27.

L-alpha-aminoadipic acid (L-AAA) biosynthesis
- 2-Oxoglutarate + L-Lysine <=> L 2 Aminoadipate 6 semialdehyde + L-Glutamate in the cytosol. R00457, no gene assigned.

Laminarine Metabolism
- H2O + Laminaribiose => 2 D-Glucose in the cytosol. Laminaribiase, encoded by k141_335_3 or k141_437_5.

Mannan Metabolism
- H2O + Mannotriose (beta-1,4) => D-Mannose + Mannobiose (beta-1,4) in the cytosol. Mannase, no gene assigned.
- H2O + Mannobiose (beta-1,4) => 2 D-Mannose in the cytosol. Mannase, no gene assigned.

Alternate Carbon
- D-Mannose <=> D-Glucose in the cytosol. Manose epimerase, encoded by k141_205_53.

Terpenoid backbone biosynthesis
- 2-C-methyl-D-erythritol 2,4-cyclodiphosphate + Reduced ferredoxin + H+ <=> Oxidized ferredoxin + 1-hydroxy-2-methyl-2-(E)-butenyl 4-diphosphate + H2O in the cytosol. MECDPDH4E, encoded by k141_248_32.
- 2-C-methyl-D-erythritol 2,4-cyclodiphosphate + NADPH => 1-hydroxy-2-methyl-2-(E)-butenyl 4-diphosphate + H2O + NADP+ in the cytosol. 2C-methyl-D-erythritol 2,4 cyclodiphosphate dehydratase, encoded by k141_248_32.

Propanoate metabolism
- CoA + (S)-Methylmalonate semialdehyde + NAD+ => CO2 + NADH + Propanoyl-CoA in the cytosol. (S)-Methylmalonate semialdehyde:NAD+ oxidoreductase (CoA-propanoylating) (EC 1.2.1.27), no gene assigned.
- ATP + Bicarbonate + Propanoyl-CoA => ADP + H+ + (S)-Methylmalonyl-CoA + Phosphate in the cytosol. Propionyl-CoA carboxylase (EC 6.4.1.3), encoded by k141_253_12 or (k141_253_12 and k141_253_13).

Sulfur metabolism
- Methanethiol + 3 H2O + 3 NADP+ <=> 4 H+ + Methanesulfonate + 3 NADPH in the cytosol. Metanesulfonate reductase  NADPH2 (EC 1.8.2.2), no gene assigned.
- 2 H+ + Adenosine 3',5'-bisphosphate + Sulfate <=> H2O + 3'-Phosphoadenylyl sulfate in the cytosol. PAPSSH (EC 3.6.2.2), no gene assigned.

Channel-type facilitator
- Nitrite [cytosol] <=> Nitrite [extracellular space]. Nitrite transport, extracellular, no gene assigned.
- Zinc [extracellular space] => Zinc [cytosol]. Cation Diffusion Facilitator (Cdf) Tcdb:2.A.4.2.3, encoded by k141_100_7.

Other
- H+ + Ammonia <=> Ammonium in the cytosol. Ammomnium proton dissociation, spontaneous (no gene).

NO3 transport
- Nitrate [extracellular space] <=> Nitrate [cytosol]. Nitrate transport, extracellular, no gene assigned.

Biomass and maintenance functions
- ATP + H2O => ADP + H+ + Phosphate in the cytosol. Nucleoside-triphosphatase (ATP) (EC 3.6.1.15, 3.6.1.3, 3.6.1.5, 3.6.1.8, 3.6.3.1, 3.6.3.10, 3.6.3.11, 3.6.3.12, 3.6.3.14, 3.6.3.15, 3.6.3.16, 3.6.3.17, 3.6.3.18, 3.6.3.19, 3.6.3.2, 3.6.3.20, 3.6.3.21, 3.6.3.22, 3.6.3.23, 3.6.3.24, 3.6.3.25, 3.6.3.26, 3.6.3.27, 3.6.3.28, 3.6.3.29, 3.6.3.3, 3.6.3.30, 3.6.3.31, 3.6.3.32, 3.6.3.33, 3.6.3.34, 3.6.3.35, 3.6.3.36, 3.6.3.37, 3.6.3.38, 3.6.3.39, 3.6.3.4, 3.6.3.40, 3.6.3.41, 3.6.3.42, 3.6.3.43, 3.6.3.44, 3.6.3.46, 3.6.3.47, 3.6.3.48, 3.6.3.49, 3.6.3.5, 3.6.3.50, 3.6.3.51, 3.6.3.52, 3.6.3.53, 3.6.3.54, 3.6.3.6, 3.6.3.7, 3.6.3.8, 3.6.3.9, 3.6.4.1, 3.6.4.10, 3.6.4.11, 3.6.4.12, 3.6.4.13, 3.6.4.2, 3.6.4.3, 3.6.4.4, 3.6.4.5, 3.6.4.6, 3.6.4.7, 3.6.4.8, 3.6.4.9), encoded by k141_328_20.
- ATP + H2O => ADP + H+ + Phosphate in the cytosol. ATP maintenance requirement (EC 3.6.1.15, 3.6.1.3, 3.6.1.5), no gene assigned.

Nitrite metabolism
- Nitrate + Reduced thioredoxin => H2O + Nitrite + Oxidized thioredoxin in the cytosol. NTRARz, encoded by k141_445_35.

ORN transport
- ATP [cytosol] + H2O [cytosol] + Ornithine [extracellular space] => ADP [cytosol] + H+ [cytosol] + Ornithine [cytosol] + Phosphate [cytosol]. Ornithine transport via ABC system (EC 3.6.3.21), encoded by k141_248_51.

TCA cycle
- ATP + Bicarbonate + Pyruvate => ADP + H+ + Oxaloacetate + Phosphate in the cytosol. Pyruvate carboxylase (EC 6.4.1.1), encoded by k141_253_13.
- Dihydrolipoamide + NAD+ => H+ + Lipoamide + NADH in the cytosol. Pyruvate dehydrogenase (dihydrolipoamide dehydrogenase) reversible (EC 1.8.1.4), encoded by k141_285_85 or k141_367_81.

Gluconeogenesis
- H+ + Lipoamide + Pyruvate => S-Acetyldihydrolipoamide + CO2 in the cytosol. Pyruvate dehydrogenase (lipoamide) (EC 1.2.4.1), encoded by k141_285_85.
- S-Acetyldihydrolipoamide + CoA <=> Acetyl-CoA + Dihydrolipoamide in the cytosol. Pyruvate dehydrogenase (dihydrolipoamide) reversible (EC 2.3.1.12, 2.3.1.168), no gene assigned.

Vitamin B6 metabolism
- Pyridoxamine + Pyruvate <=> L-Alanine + Pyridoxal in the cytosol. Pyridoxamine-pyruvic transaminase, no gene assigned.
- H+ + NADPH + Pyridoxal => NADP+ + Pyridoxine in the cytosol. Pyridoxine:NADP+ 4-oxidoreductase (EC 1.1.1.65), encoded by k141_243_137.

Phenylalanine metabolism
- H2O + O2 + Phenethylamine => Hydrogen peroxide + Ammonium + Phenylacetaldehyde in the cytosol. Phenethylamine oxidase (EC 1.4.3.21, 1.4.3.22, 1.4.3.4, 1.4.3.6), no gene assigned.

Aromatic Compounds Degradation, Phenylacetyl CoA Catabolom
- Phenylethyl alcohol + Pyrroloquinoline-quinone + H+ => Phenylacetaldehyde + Reduced pyrroloquinoline-quinone in the periplasm. PhenylethylalcoholPQQ oxidoreductase, no gene assigned.

Pyruvate metabolism/TCA Reactions
- Bicarbonate + Phosphoenolpyruvate => Oxaloacetate + Phosphate in the cytosol. Phosphoenolpyruvate carboxylase, encoded by k141_368_10.

Phosphonate and phosphate metabolism
- Phosphonoacetaldehyde + H2O + H+ + NAD+ => NADH + Phosphonoacetate in the cytosol. PHHL2, encoded by k141_367_131.
- H2O + Phosphonoacetate <=> Acetate + 3 H+ + Phosphate in the cytosol. PHHL, no gene assigned.

Calvin cycle/Pentose phosphate pathway
- D-Fructose 6-phosphate + Phosphate => Acetyl phosphate + D-Erythrose 4-phosphate + H2O in the cytosol. Phosphoketolase (fructose-6-phosphate utilizing), encoded by k141_69_5.

Inorganic polyphosphates metabolism
- 47 GDP + Polyphosphate 50 => 47 GTP + Inorganic triphosphate in the cytosol. Polyphosphate utilization  GDP dependent, encoded by k141_223_19.
- 47 ATP + Inorganic triphosphate <=> 47 ADP + Polyphosphate 50 in the cytosol. Polyphosphate kinase  PolyP synthesis, encoded by k141_223_19.

Translation
- Alpha-D-Ribose 5-phosphate + Uracil => H2O + Pseudouridine 5 phosphate in the cytosol. Pseudouridylate synthase, encoded by k141_248_7 or k141_252_4.

Raffinose Metabolism
- H2O + Raffinose => D-Fructose + Melibiose in the cytosol. Raffinose hydrolyzing enzyme (EC 3.2.1.26), encoded by k141_248_25.

Alternate Carbon source
- H2O + Raffinose => D-Fructose + Melibiose in the periplasm. Raffinose hydrolase (EC 3.2.1.26), encoded by k141_248_25.

Oxidoreduction of electron transfer metabolites
- H+ + NADPH + Succinyl-CoA <=> CoA + NADP+ + Succinic semialdehyde in the cytosol. Succinyl-coA reductase (NADPH) (EC 1.2.1.76), encoded by k141_285_37.

Thiamin Biosynthesis
- L-Cysteine + 1-deoxy-D-xylulose + L-Tyrosine => 4-Hydroxy-benzyl alcohol + 4-Methyl-5-(2-hydroxyethyl)-thiazole + CO2 + H2O + 2 H+ + Ammonium + Pyruvate in the cytosol. THZSN, encoded by k141_367_61.

Aminosugar metabolism
- H2O + UDP-N-acetyl-D-glucosamine <=> N-Acetyl-D-mannosamine + H+ + UDP in the cytosol. UDP-N-acetyl-D-glucosamine 2-epimerase (Hydrolysis) (EC 3.2.1.183, 5.1.3.14, 5.1.3.7), encoded by k141_243_190 or k141_266_38.
- UDP-N-acetyl-D-glucosamine <=> UDP-N-acetyl-D-galactosamine in the cytosol. UDP-N-acetylglucosamine 4-epimerase (EC 5.1.3.2, 5.1.3.7), encoded by k141_243_190 or k141_285_102.

Peptidoglycan Metabolism
- Undecaprenyl-diphospho-N-acetylmuramoyl-L-alanyl-gamma-D-glutamyl-L-lysyl-D-alanyl-D-alanine + UDP-N-acetyl-D-glucosamine => H+ + Undecaprenyl-diphospho-N-acetylmuramoyl-(N-acetylglucosamine)-L-alanyl-gamma-D-glutamyl-L-lysyl-D-alanyl-D-alanine + UDP in the cytosol. UDP-N-acetylglucosamine-N-acetylmuramyl-(pentapeptide)pyrophosphoryl-undecaprenol N-acetylglucosamine transferase (EC 2.4.1.227), encoded by k141_205_33.